# Biosynthesis of nucleotide sugars - Nocardioides sp. Arc9.136
KEGG pathway nocr01250
Organism: Nocardioides sp. Arc9.136 (Prokaryotes > Bacteria > Actinomycetota > Nocardioides)
The steps and any description are KEGG's general ones. This genome's genes are matched to them by orthology.
Only part of this genome's gene assignments is listed here.
Class: Pathway map

UDP-MurNAc biosynthesis, Fru-6P => UDP-MurNAc (module M00995, complete in this genome):
1. D-Fructose 6-phosphate => D-Glucosamine 6-phosphate. L-Glutamine + D-Fructose 6-phosphate <=> L-Glutamate + D-Glucosamine 6-phosphate (R00768, EC 2.6.1.16). Catalysed by glutamine---fructose-6-phosphate transaminase (isomerizing): glmS (OSR43_17540).
2. D-Glucosamine 6-phosphate => alpha-D-Glucosamine 1-phosphate. alpha-D-Glucosamine 1-phosphate <=> D-Glucosamine 6-phosphate (R02060, EC 5.4.2.10). Catalysed by phosphoglucosamine mutase: glmM (OSR43_17550).
3. alpha-D-Glucosamine 1-phosphate => N-Acetyl-alpha-D-glucosamine 1-phosphate. Acetyl-CoA + alpha-D-Glucosamine 1-phosphate <=> CoA + N-Acetyl-alpha-D-glucosamine 1-phosphate (R05332, EC 2.3.1.157). Catalysed by bifunctional UDP-N-acetylglucosamine pyrophosphorylase / glucosamine-1-phosphate N-acetyltransferase: glmU (OSR43_04565).
4. N-Acetyl-alpha-D-glucosamine 1-phosphate => UDP-N-acetyl-alpha-D-glucosamine. UTP + N-Acetyl-alpha-D-glucosamine 1-phosphate <=> Diphosphate + UDP-N-acetyl-alpha-D-glucosamine (R00416, EC 2.7.7.23). Catalysed by bifunctional UDP-N-acetylglucosamine pyrophosphorylase / glucosamine-1-phosphate N-acetyltransferase: glmU.
5. UDP-N-acetyl-alpha-D-glucosamine => UDP-N-acetyl-3-(1-carboxyvinyl)-D-glucosamine. Phosphoenolpyruvate + UDP-N-acetyl-alpha-D-glucosamine <=> UDP-N-acetyl-3-(1-carboxyvinyl)-D-glucosamine + Orthophosphate (R00660, EC 2.5.1.7). Catalysed by UDP-N-acetylglucosamine 1-carboxyvinyltransferase: OSR43_10590.
6. UDP-N-acetyl-3-(1-carboxyvinyl)-D-glucosamine => UDP-N-acetylmuramate. Reaction R03191 or R03192.

UDP-Glc biosynthesis, Glc => UDP-Glc (module M00549, complete in this genome):
1. alpha-D-Glucose => alpha-D-Glucose 6-phosphate. ATP + alpha-D-Glucose <=> ADP + alpha-D-Glucose 6-phosphate (R01786, EC 2.7.1.2). Catalysed by glucokinase: OSR43_07910.
2. alpha-D-Glucose 6-phosphate => D-Glucose 1-phosphate. D-Glucose 1-phosphate <=> alpha-D-Glucose 6-phosphate (R00959, EC 5.4.2.2). Catalysed by phosphoglucomutase: pgm (OSR43_19915).
3. D-Glucose 1-phosphate => UDP-glucose. UTP + D-Glucose 1-phosphate <=> Diphosphate + UDP-glucose (R00289, EC 2.7.7.9). Catalysed by UTP--glucose-1-phosphate uridylyltransferase: OSR43_03630.

GDP-Man biosynthesis, Fru-6P => GDP-Man (module M01000, complete in this genome):
1. D-Fructose 6-phosphate <=> D-Mannose 6-phosphate. D-Mannose 6-phosphate <=> D-Fructose 6-phosphate (R00772, EC 5.3.1.8). Catalysed by mannose-6-phosphate isomerase: manA (OSR43_18680).
2. D-Mannose 6-phosphate <=> D-Mannose 1-phosphate (R01818, EC 5.4.2.8). Catalysed by phosphomannomutase: OSR43_16180.
3. D-Mannose 1-phosphate => GDP-mannose. Reaction R00885.

dTDP-L-Rha biosynthesis, Glc-1P => dTDP-L-Rha (module M00793, partly present):
1. D-Glucose 1-phosphate => dTDP-glucose. dTTP + D-Glucose 1-phosphate <=> Diphosphate + dTDP-glucose (R02328, EC 2.7.7.24). Catalysed by glucose-1-phosphate thymidylyltransferase: rfbA (OSR43_18625).
2. dTDP-glucose => dTDP-4-oxo-6-deoxy-D-glucose. dTDP-glucose <=> dTDP-4-oxo-6-deoxy-D-glucose + H2O (R06513, EC 4.2.1.46). Catalysed by dTDP-glucose 4,6-dehydratase: OSR43_11910, rfbB (OSR43_18630).
3. dTDP-4-oxo-6-deoxy-D-glucose <=> dTDP-4-dehydro-beta-L-rhamnose (R06514, EC 5.1.3.13). Catalysed by dTDP-4-dehydrorhamnose 3,5-epimerase: rfbC (OSR43_00185).
4. dTDP-4-dehydro-beta-L-rhamnose => dTDP-L-rhamnose. Reaction R02777.

Further reactions:
- D-glycero-beta-D-manno-Heptose 7-phosphate => D-glycero-beta-D-manno-Heptose 1,7-bisphosphate. ATP + D-glycero-beta-D-manno-Heptose 7-phosphate <=> ADP + D-glycero-beta-D-manno-Heptose 1,7-bisphosphate (R05646, EC 2.7.1.167). Catalysed by D-beta-D-heptose 7-phosphate kinase / D-beta-D-heptose 1-phosphate adenosyltransferase: rfaE2 (OSR43_11920).
- D-glycero-beta-D-manno-Heptose 1-phosphate => ADP-D-glycero-beta-D-manno-heptose. ATP + D-glycero-beta-D-manno-Heptose 1-phosphate <=> Diphosphate + ADP-D-glycero-beta-D-manno-heptose (R05644, EC 2.7.7.70). Catalysed by D-beta-D-heptose 7-phosphate kinase / D-beta-D-heptose 1-phosphate adenosyltransferase: rfaE2.
- alpha-D-Galactose => alpha-D-Galactose 1-phosphate. ATP + alpha-D-Galactose <=> ADP + alpha-D-Galactose 1-phosphate (R01092, EC 2.7.1.6). Catalysed by galactokinase: galK (OSR43_10270).
- UDP-N-acetyl-alpha-D-glucosamine <=> UDP-N-acetyl-D-mannosamine (R00420, EC 5.1.3.14). Catalysed by UDP-N-acetylglucosamine 2-epimerase (non-hydrolysing): wecB (OSR43_04530).
- D-Glucose 1-phosphate => ADP-glucose. ATP + D-Glucose 1-phosphate <=> Diphosphate + ADP-glucose (R00948, EC 2.7.7.27). Catalysed by glucose-1-phosphate adenylyltransferase: glgC (OSR43_04210).
- alpha-D-Glucose 6-phosphate <=> D-Fructose 6-phosphate (R13199, EC 5.3.1.9). Catalysed by glucose-6-phosphate isomerase: pgi (OSR43_09885).

Modules complete in this genome:
- UDP-Glc biosynthesis, Glc => UDP-Glc (M00549)
- UDP-GlcNAc biosynthesis, prokaryotes, Fru-6P => UDP-GlcNAc (M00909)
- UDP-MurNAc biosynthesis, Fru-6P => UDP-MurNAc (M00995)
- GDP-Man biosynthesis, Fru-6P => GDP-Man (M01000)
